De Novo Triacylglycerol Biosynthesis TG(20:0/i-12:0/i-22:0) (SMP0105662, PW106703)

Organism: Rattus norvegicus
Category: Metabolic

Summary:
A triglyceride (TG, triacylglycerol, TAG, or triacylglyceride) is an ester derived from glycerol and three fatty acids. Triglycerides are the main constituents of body fat in humans and other animals, as well as vegetable fat. They are also present in the blood to enable the bidirectional transference of adipose fat and blood glucose from the liver, and are a major component of human skin oils (Wikipedia). De novo biosynthesis of triglycerides is also known as the phosphatidic acid pathway, and it is mainly associated with the liver and adipose tissue. All membrane-localized enzymes are coloured dark green in the image. First, dihydroxyacetone phosphate (or glycerone phosphate) from glycolysis is used by the cytosolic enzyme glycerol-3-phosphate dehydrogenase [NAD(+)] to synthesize sn-glycerol 3-phosphate. Second, the mitochondrial outer membrane enzyme glycerol-3-phosphate acyltransferase esterifies an acyl-group to the sn-1 position of sn-glycerol 3-phosphate to form 1-acyl-sn-glycerol 3-phosphate (lysophosphatidic acid or LPA). The next three steps are localized to the endoplasmic reticulum membrane. The enzyme 1-acyl-sn-glycerol-3-phosphate acyltransferase converts LPA into phosphatidic acid (1,2-diacyl-sn-glycerol 3-phosphate) by esterifying an acyl-group to the sn-2 position of the glycerol backbone. Next, magnesium-dependent phosphatidate phosphatase catalyzes the conversion of phosphatidic acid into diacylglycerol. Last, the enzyme diacylglycerol O-acyltransferase synthesizes triacylglycerol from diacylglycerol and a fatty acyl-CoA.

Reactions and transport:
1. NADH + Dihydroxyacetone phosphate + Hydrogen Ion => NAD + Glycerol 3-phosphate; enzyme: Glycerol-3-phosphate dehydrogenase [NAD(+)], cytoplasmic (Gpd1l)
2. Eicosanoyl-CoA + Glycerol 3-phosphate => Coenzyme A + LPA(20:0/0:0); enzyme: Glycerol-3-phosphate acyltransferase 2, mitochondrial (Gpat2)
3. Transport: LPA(20:0/0:0) [Mitochondrial Outer Membrane] => LPA(20:0/0:0) [Endoplasmic Reticulum Membrane]
4. LPA(20:0/0:0) + Isododecanoyl-CoA => Coenzyme A + PA(20:0/i-12:0); enzyme: 1-acylglycerol-3-phosphate O-acyltransferase 1
5. Water + PA(20:0/i-12:0) => DG(20:0/i-12:0/0:0) + Phosphate; enzyme: Lipin 2
6. DG(20:0/i-12:0/0:0) + Isodocosanoyl-CoA => Coenzyme A + TG(20:0/i-12:0/i-22:0); enzyme: Diacylglycerol O-acyltransferase (Dgat1)

Linked pathways:
Glycolysis via Dihydroxyacetone phosphate

Proteins:
Glycerol-3-phosphate dehydrogenase [NAD(+)] (Gpd1l, D3ZAP9); Glycerol-3-phosphate acyltransferase 2, mitochondrial (Gpat2, D3ZI76); 1-acylglycerol-3-phosphate O-acyltransferase 1; Lipin 2; Diacylglycerol O-acyltransferase 1 (Dgat1, Q9ERM3)

Metabolites:
Coenzyme A; DG(20:0/i-12:0/0:0); Dihydroxyacetone phosphate; Eicosanoyl-CoA; Glycerol 3-phosphate; Hydrogen Ion; Isodocosanoyl-CoA; Isododecanoyl-CoA; LPA(20:0/0:0); NAD; NADH; PA(20:0/i-12:0); Phosphate; TG(20:0/i-12:0/i-22:0); Water